A KEGG organism pathway
Organism: Lipotes vexillifer (Yangtze River dolphin) (Eukaryotes > Animals > Mammals > Artiodactyla) (part 9 of 15)
Derived from the reference map by orthology, which does not show that the pathway is active here.

Further reactions
- (9Z,12Z,15Z)-Octadecatrienoic acid <=> Phosphatidylcholine. Phosphatidylcholine + H2O <=> 1-Acyl-sn-glycero-3-phosphocholine + (9Z,12Z,15Z)-Octadecatrienoic acid (R07859, EC 3.1.1.4). Catalysed by secretory phospholipase A2: PLA2G12B (103069738), PLA2G2D (103071759), PLA2G2E (103072041), PLA2G2C (103072495), PLA2G2F (103072760), PLA2G5 (103073038), PLA2G10 (103075223), PLA2G12A (103075665), 103079421, PLA2G1B (103079728), PLA2G3 (103088816); phospholipase B1, membrane-associated: PLB1 (103088267); cytosolic phospholipase A2: PLA2G4D (103083510), PLA2G4E (103083784), PLA2G4A (103089071), PLA2G4F (103090681), PLA2G4B (103090934); calcium-independent phospholipase A2: PLA2G6 (103091644); HRAS-like suppressor 3: PLAAT3 (103091503).
- Phosphatidylcholine <=> Phosphatidate. Phosphatidylcholine + H2O <=> Phosphatidate + Choline (R01310, EC 3.1.4.4). Catalysed by phospholipase D1/2: PLD2 (103069742), PLD1 (103084538); phospholipase D3/4: PLD4 (103075642), PLD3 (103083873).
- Phosphatidylcholine <=> Phosphatidylserine. Phosphatidylcholine + L-Serine <=> Phosphatidylserine + Choline (R07377). Catalysed by phosphatidylserine synthase 1: PTDSS1 (103081132).
- (9Z,12Z,15Z)-Octadecatrienoic acid <=> Phosphatidylcholine. Phosphatidylcholine + H2O <=> 2-Acyl-sn-glycero-3-phosphocholine + (9Z,12Z,15Z)-Octadecatrienoic acid (R07860, EC 3.1.1.32). Catalysed by HRAS-like suppressor 3: PLAAT3.
- Phenylpyruvate <=> 2-Hydroxyphenylacetate. Phenylpyruvate + Oxygen <=> 2-Hydroxyphenylacetate + CO2 (R01372, EC 1.13.11.27). Catalysed by 4-hydroxyphenylpyruvate dioxygenase: HPD.
- Phenylpyruvate <=> 2-Hydroxy-3-phenylpropenoate (R01378, EC 5.3.2.1). Catalysed by phenylpyruvate tautomerase: MIF (103073098).
- L-Phenylalanine <=> Phenylpyruvate. L-Phenylalanine + H2O + Oxygen <=> Phenylpyruvate + Ammonia + Hydrogen peroxide (R00689, EC 1.4.3.2). Catalysed by L-amino-acid oxidase: 103085233, IL4I1.
- Phenylacetic acid <=> Phenylacetaldehyde. Phenylacetaldehyde + NAD+ + H2O <=> Phenylacetic acid + NADH + H+ (R02536, EC 1.2.1.5). Catalysed by aldehyde dehydrogenase (NAD(P)+): ALDH3B1, ALDH3B2, ALDH3A1.
- Phenylacetic acid <=> Phenylacetaldehyde. Phenylacetaldehyde + NADP+ + H2O <=> Phenylacetic acid + NADPH + H+ (R02537, EC 1.2.1.5). Catalysed by aldehyde dehydrogenase (NAD(P)+): ALDH3B1, ALDH3B2, ALDH3A1.
- 3-Fumarylpyruvate <=> Fumarate + Pyruvate. 3-Fumarylpyruvate + H2O <=> Fumarate + Pyruvate (R01085, EC 3.7.1.5). Catalysed by acylpyruvate hydrolase: FAHD1 (103068702).
- Gentisate aldehyde <=> 2,5-Dihydroxybenzoate. 2,5-Dihydroxybenzoate + Hydrogen peroxide <=> Gentisate aldehyde + Oxygen + H2O (R02657, EC 1.2.3.1). Catalysed by aldehyde oxidase: 103073473, 103073747.
- L-Phenylalanine <=> Phenethylamine. L-Phenylalanine <=> Phenethylamine + CO2 (R00699, EC 4.1.1.28). Catalysed by aromatic-L-amino-acid/L-tryptophan decarboxylase: DDC.
- L-Phenylalanine <=> L-Tyrosine. Tetrahydrobiopterin + L-Phenylalanine + Oxygen <=> Dihydrobiopterin + L-Tyrosine + H2O (R01795, EC 1.14.16.1). Catalysed by phenylalanine-4-hydroxylase: PAH (103079765).
- L-Tyrosine + 3,4-Dihydroxy-L-phenylalanine <=> Dopaquinone. 3,4-Dihydroxy-L-phenylalanine + L-Tyrosine + Oxygen <=> Dopaquinone + 3,4-Dihydroxy-L-phenylalanine + H2O (R02078, EC 1.14.18.1). Catalysed by tyrosinase: 103083618, TYR.
- 3-(4-Hydroxyphenyl)pyruvate <=> 2-Hydroxy-3-(4-hydroxyphenyl)propenoate (R03342, EC 5.3.2.1). Catalysed by phenylpyruvate tautomerase: MIF.
- 4-Hydroxyphenylacetaldehyde <=> 4-Hydroxyphenylacetate. 4-Hydroxyphenylacetaldehyde + NAD+ + H2O <=> 4-Hydroxyphenylacetate + NADH + H+ (R02695, EC 1.2.1.5). Catalysed by aldehyde dehydrogenase (NAD(P)+): ALDH3B1, ALDH3B2, ALDH3A1.
- 4-Hydroxyphenylacetaldehyde <=> 4-Hydroxyphenylacetate. 4-Hydroxyphenylacetaldehyde + NADP+ + H2O <=> 4-Hydroxyphenylacetate + NADPH + H+ (R02697, EC 1.2.1.5). Catalysed by aldehyde dehydrogenase (NAD(P)+): ALDH3B1, ALDH3B2, ALDH3A1.
- Mandelonitrile <=> Prunasin. Prunasin + H2O <=> Mandelonitrile + D-Glucose (R02558, EC 3.2.1.21). Catalysed by beta-glucosidase: 103080649.
- Prunasin <=> Amygdalin. Prunasin + D-Glucose <=> Amygdalin + H2O (R02985, EC 3.2.1.21). Catalysed by beta-glucosidase: 103080649.
- Quercetin <=> Isoquercitrin. Isoquercitrin + H2O <=> Quercetin + beta-D-Glucose (R13065, EC 3.2.1.21). Catalysed by beta-glucosidase: 103080649.
- 4-Coumaryl alcohol <=> p-Hydroxyphenyl lignin (R04007, EC 1.11.1.7). Catalysed by peroxiredoxin 6: PRDX6 (103072246).
- Coniferyl alcohol <=> Guaiacyl lignin (R02596, EC 1.11.1.7). Catalysed by peroxiredoxin 6: PRDX6.
- Sinapyl alcohol <=> Syringyl lignin (R03919, EC 1.11.1.7). Catalysed by peroxiredoxin 6: PRDX6.
- cis-Aconitate <=> Itaconate. cis-Aconitate <=> Itaconate + CO2 (R02243, EC 4.1.1.6). Catalysed by aconitate decarboxylase: ACOD1 (103073823).
- Citrate <=> beta-Citryl-L-glutamate. ATP + Citrate + L-Glutamate <=> ADP + Orthophosphate + beta-Citryl-L-glutamate (R10677, EC 6.3.1.17). Catalysed by beta-citrylglutamate/N-acetylaspartylglutamate synthase: RIMKLB (103069710).
- 3-Phospho-D-glyceroyl phosphate <=> 2,3-Bisphospho-D-glycerate (R01662, EC 5.4.2.4). Catalysed by bisphosphoglycerate/phosphoglycerate mutase: BPGM.
- 2,3-Bisphospho-D-glycerate <=> 3-Phospho-D-glycerate. 2,3-Bisphospho-D-glycerate + Protein histidine <=> 3-Phospho-D-glycerate + Protein N(tau)-phospho-L-histidine (R01516, EC 5.4.2.11). Catalysed by bisphosphoglycerate/phosphoglycerate mutase: BPGM.
- 2,3-Bisphospho-D-glycerate <=> 2-Phospho-D-glycerate. 2,3-Bisphospho-D-glycerate + H2O <=> 2-Phospho-D-glycerate + Orthophosphate (R09532, EC 3.1.3.80). Catalysed by multiple inositol-polyphosphate phosphatase / 2,3-bisphosphoglycerate 3-phosphatase: MINPP1 (103073572).
- D-Ribulose 5-phosphate <=> D-Ribulose. ATP + D-Ribulose <=> ADP + D-Ribulose 5-phosphate (R01526, EC 2.7.1.47). Catalysed by D-ribulokinase: FGGY (103072148).
- GTP <=> GMP. GTP + H2O <=> GMP + Diphosphate (R00426, EC 3.6.1.9). Catalysed by ectonucleotide pyrophosphatase/phosphodiesterase family member 1/3: ENPP1, ENPP3.
- GMP <=> GDP. GDP + H2O <=> GMP + Orthophosphate (R00328, EC 3.6.1.5, 3.6.1.6). Catalysed by apyrase: ENTPD3, ENTPD1, ENTPD8; ectonucleoside triphosphate diphosphohydrolase 5/6: ENTPD6 (103072735), ENTPD5 (103076010); soluble calcium-activated nucleotidase 1: CANT1 (103069753); ectonucleoside triphosphate diphosphohydrolase 4: ENTPD4 (103090675).
- GDP <=> GTP. GTP + H2O <=> GDP + Orthophosphate (R00335, EC 3.6.1.5). Catalysed by apyrase: ENTPD3, ENTPD1, ENTPD8.
- Guanosine 3'-diphosphate 5'-triphosphate <=> Guanosine 3',5'-bis(diphosphate). Guanosine 3'-diphosphate 5'-triphosphate + H2O <=> Guanosine 3',5'-bis(diphosphate) + Orthophosphate (R03409, EC 3.6.1.11). Catalysed by exopolyphosphatase: PRUNE1 (103077647).
- Guanosine 3',5'-bis(diphosphate) <=> GDP. Guanosine 3',5'-bis(diphosphate) + H2O <=> GDP + Diphosphate (R00336, EC 3.1.7.2). Catalysed by guanosine-3',5'-bis(diphosphate) 3'-pyrophosphohydrolase: HDDC3 (103074396).
- GDP <=> GTP. GTP + Pyruvate <=> GDP + Phosphoenolpyruvate (R00430, EC 2.7.1.40). Catalysed by pyruvate kinase: PKM; pyruvate kinase isozymes R/L: PKLR.
- GTP <=> 3',5'-Cyclic GMP. GTP <=> 3',5'-Cyclic GMP + Diphosphate (R00434, EC 4.6.1.1, 4.6.1.2). Catalysed by adenylate cyclase 1: ADCY1 (103081539); adenylate cyclase 2: ADCY2 (103084817); adenylate cyclase 3: ADCY3 (103076182); adenylate cyclase 4: ADCY4 (103075499); adenylate cyclase 5: ADCY5 (103091169); adenylate cyclase 6: ADCY6 (103075153); adenylate cyclase 7: ADCY7 (103078677); adenylate cyclase 8: ADCY8 (103085845); adenylate cyclase 9: ADCY9 (103070451); adenylate cyclase 10: 103068449, ADCY10 (103087922); guanylate cyclase soluble subunit alpha: GUCY1A2 (103069938), GUCY1A1 (103075302); guanylate cyclase soluble subunit beta: GUCY1B1 (103075578); heat-stable enterotoxin receptor: GUCY2C (103081407); guanylate cyclase 2D/E: GUCY2D (103070106); guanylate cyclase 2F: GUCY2F (103071136); atrial natriuretic peptide receptor 1: NPR1 (103088382); atrial natriuretic peptide receptor 2: NPR2 (103087466); guanylate cyclase 2G: 103069064.
- 3',5'-Cyclic GMP <=> GMP. 3',5'-Cyclic GMP + H2O <=> GMP (R01234, EC 3.1.4.17, 3.1.4.35). Catalysed by rod cGMP-specific 3',5'-cyclic phosphodiesterase subunit alpha: PDE6A (103077032); cGMP-inhibited 3',5'-cyclic phosphodiesterase B: PDE3B (103068542); dual 3',5'-cyclic-AMP and -GMP phosphodiesterase 11: 103072730, PDE11A (103073478); calcium/calmodulin-dependent 3',5'-cyclic nucleotide phosphodiesterase: PDE1B (103073357), PDE1A (103079610), PDE1C (103089131); rod cGMP-specific 3',5'-cyclic phosphodiesterase subunit beta: PDE6B (103090882); cone cGMP-specific 3',5'-cyclic phosphodiesterase subunit alpha': PDE6C (103078830); retinal rod rhodopsin-sensitive cGMP 3',5'-cyclic phosphodiesterase subunit delta: PDE6D (103082337); retinal rod rhodopsin-sensitive cGMP 3',5'-cyclic phosphodiesterase subunit gamma: PDE6G (103085269); retinal cone rhodopsin-sensitive cGMP 3',5'-cyclic phosphodiesterase subunit gamma: PDE6H (103078753); high affinity cGMP-specific 3',5'-cyclic phosphodiesterase 9: PDE9A (103068629); cGMP-specific 3',5'-cyclic phosphodiesterase: PDE5A (103075390); cGMP-dependent 3',5'-cyclic phosphodiesterase: PDE2A (103087689); cAMP and cAMP-inhibited cGMP 3',5'-cyclic phosphodiesterase 10: PDE10A (103080906); cGMP-inhibited 3',5'-cyclic phosphodiesterase A: PDE3A (103071111).
- Guanine <=> GMP. GMP + Diphosphate <=> Guanine + 5-Phospho-alpha-D-ribose 1-diphosphate (R01229, EC 2.4.2.8). Catalysed by hypoxanthine phosphoribosyltransferase: 103079615, HPRT1 (103084445).
- Xanthine <=> Xanthosine 5'-phosphate. Xanthosine 5'-phosphate + Diphosphate <=> Xanthine + 5-Phospho-alpha-D-ribose 1-diphosphate (R02142, EC 2.4.2.8). Catalysed by hypoxanthine phosphoribosyltransferase: 103079615, HPRT1.
- Xanthosine 5'-phosphate <=> Xanthosine. Xanthosine 5'-phosphate + H2O <=> Xanthosine + Orthophosphate (R02719, EC 3.1.3.5). Catalysed by 5'-nucleotidase: NT5M, NT5C1B, NT5C2, NT5C, NT5C1A; 5'-nucleotidase: NT5E.
- Xanthosine <=> Xanthine. Xanthosine + Orthophosphate <=> Xanthine + alpha-D-Ribose 1-phosphate (R02297, EC 2.4.2.1). Catalysed by purine-nucleoside phosphorylase: PNP.
- 1-Methylxanthine <=> 1,7-Dimethylxanthine. 1,7-Dimethylxanthine <=> 1-Methylxanthine (R07943, EC 1.14.14.1). Catalysed by cytochrome P450 family 1 subfamily A2: 103071784.
- 1,7-Dimethylxanthine <=> 5-Acetylamino-6-formylamino-3-methyluracil (R07940, EC 2.3.1.5). Catalysed by arylamine N-acetyltransferase: 103082317.
- 1,7-Dimethylxanthine <=> 1,7-Dimethyluric acid (R07945, EC 1.14.14.1). Catalysed by cytochrome P450 family 1 subfamily A2: 103071784.
- 1,7-Dimethylxanthine <=> 1,7-Dimethyluric acid. 1,7-Dimethylxanthine + Oxygen + H2O <=> 1,7-Dimethyluric acid + Hydrogen peroxide (R07977, EC 1.17.3.2). Catalysed by xanthine dehydrogenase/oxidase: XDH.
- dGTP <=> dGMP. dGTP + H2O <=> dGMP + Diphosphate (R01855, EC 3.6.1.-). Catalysed by XTP/dITP diphosphohydrolase: ITPA (103078219).
- Deoxyguanosine <=> dGMP. ATP + Deoxyguanosine <=> ADP + dGMP (R01967, EC 2.7.1.113). Catalysed by deoxycitidine/deoxyadenosine/deoxyguanosine kinase: DCK (103071330); deoxyguanosine kinase: DGUOK (103078390).
- Deoxyguanosine <=> dGMP. dGMP + H2O <=> Deoxyguanosine + Orthophosphate (R01968, EC 3.1.3.5, 3.1.3.89). Catalysed by 5'-nucleotidase: NT5M, NT5C1B, NT5C2, NT5C, NT5C1A; 5'-deoxynucleotidase: HDDC2 (103081091); 5'-nucleotidase: NT5E.
- Deoxyguanosine <=> Guanine. Deoxyguanosine + Orthophosphate <=> Guanine + 2-Deoxy-D-ribose 1-phosphate (R01969, EC 2.4.2.1). Catalysed by purine-nucleoside phosphorylase: PNP.
- Dihydrofolate <=> Folate. Dihydrofolate + NAD+ <=> Folate + NADH + H+ (R02235, EC 1.5.1.3). Catalysed by dihydrofolate reductase: 103081819, DHFR.
- Folate <=> Tetrahydrofolate. Tetrahydrofolate + 2 NAD+ <=> Folate + 2 NADH + 2 H+ (R00937, EC 1.5.1.3). Catalysed by dihydrofolate reductase: 103081819, DHFR.
- Tetrahydrofolate <=> 10-Formyltetrahydrofolate. 10-Formyltetrahydrofolate + NADP+ + H2O <=> Tetrahydrofolate + CO2 + NADPH + H+ (R00941, EC 1.5.1.6). Catalysed by formyltetrahydrofolate dehydrogenase: ALDH1L2 (103079904), ALDH1L1 (103083157).
- 5,10-Methylenetetrahydrofolate <=> 5-Methyltetrahydrofolate. 5-Methyltetrahydrofolate + NADP+ <=> 5,10-Methylenetetrahydrofolate + NADPH + H+ (R01224, EC 1.5.1.53). Catalysed by methylenetetrahydrofolate reductase (NADPH): MTHFR (103079236).
- Tetrahydrofolate <=> Folinic acid. Folinic acid + L-Glutamate <=> Tetrahydrofolate + N-Formyl-L-glutamate (R03189, EC 2.1.2.5). Catalysed by glutamate formiminotransferase / formiminotetrahydrofolate cyclodeaminase: FTCD.
- Folinic acid <=> 5,10-Methenyltetrahydrofolate. ATP + Folinic acid + H+ <=> ADP + Orthophosphate + 5,10-Methenyltetrahydrofolate (R02301, EC 6.3.3.2). Catalysed by 5-formyltetrahydrofolate cyclo-ligase: MTHFS (103075030).
- 5,10-Methenyltetrahydrofolate <=> 5-Formiminotetrahydrofolate. 5-Formiminotetrahydrofolate + H+ <=> 5,10-Methenyltetrahydrofolate + Ammonia (R02302, EC 4.3.1.4). Catalysed by glutamate formiminotransferase / formiminotetrahydrofolate cyclodeaminase: FTCD.
- Tetrahydrofolate <=> 10-Formyltetrahydrofolate. L-Methionyl-tRNA + 10-Formyltetrahydrofolate <=> Tetrahydrofolate + N-Formylmethionyl-tRNA (R03940, EC 2.1.2.9). Catalysed by methionyl-tRNA formyltransferase: MTFMT (103083990).
- Tetrahydrofolate <=> 5,10-Methenyltetrahydrofolate. 5'-Phosphoribosylglycinamide + 5,10-Methenyltetrahydrofolate + H2O <=> 5'-Phosphoribosyl-N-formylglycinamide + Tetrahydrofolate (R04326, EC 2.1.2.2). Catalysed by phosphoribosylamine--glycine ligase / phosphoribosylglycinamide formyltransferase / phosphoribosylformylglycinamidine cyclo-ligase: GART.
- Folate <=> Tetrahydrofolate. Tetrahydrofolate + 2 NADP+ <=> Folate + 2 NADPH + 2 H+ (R00940, EC 1.5.1.3). Catalysed by dihydrofolate reductase: 103081819, DHFR.
- Dihydrofolate <=> Folate. Dihydrofolate + NADP+ <=> Folate + NADPH + H+ (R02236, EC 1.5.1.3). Catalysed by dihydrofolate reductase: 103081819, DHFR.
- L-Methionine <=> 4-Methylthio-2-oxobutanoic acid. L-Methionine + H2O + Oxygen <=> 4-Methylthio-2-oxobutanoic acid + Ammonia + Hydrogen peroxide (R00648, EC 1.4.3.2). Catalysed by L-amino-acid oxidase: 103085233, IL4I1.
- Methanethiol <=> Hydrogen sulfide. Methanethiol + Oxygen + H2O <=> Hydrogen sulfide + Formaldehyde + Hydrogen peroxide (R01851, EC 1.8.3.4). Catalysed by methanethiol oxidase: SELENBP1 (103084152).
- Thiosulfate <=> Sulfite. Thiosulfate + Cyanide ion <=> Sulfite + Thiocyanate (R01931, EC 2.8.1.1). Catalysed by thiosulfate/3-mercaptopyruvate sulfurtransferase: 103071604, MPST, TST.
- ADP <=> AMP. ADP + H2O <=> AMP + Orthophosphate (R00122, EC 3.6.1.5). Catalysed by apyrase: ENTPD3, ENTPD1, ENTPD8.
- AMP <=> Adenosine. ATP + Adenosine <=> ADP + AMP (R00185, EC 2.7.1.20). Catalysed by adenosine kinase: ADK (103090355).
- Adenosine <=> Adenine. Adenosine + Orthophosphate <=> Adenine + alpha-D-Ribose 1-phosphate (R01561, EC 2.4.2.1). Catalysed by purine-nucleoside phosphorylase: PNP; purine-nucleoside/S-methyl-5'-thioadenosine phosphorylase / adenosine deaminase: LACC1.
- AMP <=> Adenine. AMP + Diphosphate <=> Adenine + 5-Phospho-alpha-D-ribose 1-diphosphate (R00190, EC 2.4.2.7). Catalysed by adenine phosphoribosyltransferase: APRT (103068406).
- P1,P4-Bis(5'-adenosyl)tetraphosphate <=> ATP. P1,P4-Bis(5'-adenosyl)tetraphosphate + H2O <=> ATP + AMP (R00184, EC 3.6.1.17). Catalysed by bis(5'-nucleosidyl)-tetraphosphatase: NUDT2 (103079666).
- ATP <=> AMP. ATP + H2O <=> AMP + Diphosphate (R00087, EC 3.6.1.9). Catalysed by ectonucleotide pyrophosphatase/phosphodiesterase family member 1/3: ENPP1, ENPP3.
- ATP <=> 3',5'-Cyclic AMP. ATP <=> 3',5'-Cyclic AMP + Diphosphate (R00089, EC 4.6.1.1). Catalysed by adenylate cyclase 1: ADCY1; adenylate cyclase 2: ADCY2; adenylate cyclase 3: ADCY3; adenylate cyclase 4: ADCY4; adenylate cyclase 5: ADCY5; adenylate cyclase 6: ADCY6; adenylate cyclase 7: ADCY7; adenylate cyclase 8: ADCY8; adenylate cyclase 9: ADCY9; adenylate cyclase 10: 103068449, ADCY10.
- 3',5'-Cyclic AMP <=> AMP. 3',5'-Cyclic AMP + H2O <=> AMP (R00191, EC 3.1.4.17, 3.1.4.53). Catalysed by cAMP-specific phosphodiesterase 4: PDE4B (103075655), PDE4D (103077628), PDE4A (103081873), PDE4C (103085265); cGMP-inhibited 3',5'-cyclic phosphodiesterase B: PDE3B; dual 3',5'-cyclic-AMP and -GMP phosphodiesterase 11: 103072730, PDE11A; calcium/calmodulin-dependent 3',5'-cyclic nucleotide phosphodiesterase: PDE1B, PDE1A, PDE1C; cGMP-dependent 3',5'-cyclic phosphodiesterase: PDE2A; high affinity cAMP-specific 3',5'-cyclic phosphodiesterase 7: PDE7B (103068977), PDE7A (103078985); high affinity cAMP-specific and IBMX-insensitive 3',5'-cyclic phosphodiesterase 8: PDE8B (103077175), PDE8A (103090729); cAMP and cAMP-inhibited cGMP 3',5'-cyclic phosphodiesterase 10: PDE10A; cGMP-inhibited 3',5'-cyclic phosphodiesterase A: PDE3A.
- dATP <=> dADP. dATP + Pyruvate <=> dADP + Phosphoenolpyruvate (R01138, EC 2.7.1.40). Catalysed by pyruvate kinase: PKM; pyruvate kinase isozymes R/L: PKLR.
- dADP <=> dAMP. ATP + dAMP <=> ADP + dADP (R01547, EC 2.7.4.3). Catalysed by adenylate kinase: AK4, AK2, 103077831, AK5, AK1, AK7, AK8; adenylate kinase: AK6; adenylate/nucleoside-diphosphate kinase: AK9.
- dAMP <=> Deoxyadenosine. dAMP + H2O <=> Deoxyadenosine + Orthophosphate (R02088, EC 3.1.3.5, 3.1.3.89). Catalysed by 5'-nucleotidase: NT5M, NT5C1B, NT5C2, NT5C, NT5C1A; 5'-deoxynucleotidase: HDDC2; 5'-nucleotidase: NT5E.
- Deoxyadenosine <=> Deoxyinosine. Deoxyadenosine + H2O <=> Deoxyinosine + Ammonia (R02556, EC 3.5.4.4). Catalysed by adenosine deaminase: ADA; adenosine deaminase CECR1: ADA2.
- Deoxyadenosine <=> Adenine. Deoxyadenosine + Orthophosphate <=> Adenine + 2-Deoxy-D-ribose 1-phosphate (R02557, EC 2.4.2.1). Catalysed by purine-nucleoside phosphorylase: PNP.
- dAMP <=> Deoxyadenosine. ATP + Deoxyadenosine <=> ADP + dAMP (R02089, EC 2.7.1.76). Catalysed by deoxycitidine/deoxyadenosine/deoxyguanosine kinase: DCK.
- Sulfite <=> Sulfate. Sulfite + Oxygen + H2O <=> Sulfate + Hydrogen peroxide (R00533, EC 1.8.3.1). Catalysed by sulfite oxidase: SUOX (103088239).
- Hydrogen sulfide <=> S-Sulfanylglutathione. Hydrogen sulfide + Glutathione + Quinone <=> S-Sulfanylglutathione + Hydroquinone (R11929, EC 1.8.5.8). Catalysed by eukaryotic sulfide quinone oxidoreductase: SQOR (103075323).
- S-Sulfanylglutathione <=> Sulfite. S-Sulfanylglutathione + Oxygen + H2O <=> Glutathione + Sulfite (R08678, EC 1.13.11.18). Catalysed by sulfur dioxygenase: ETHE1 (103088914).
- Cob(I)yrinate a,c diamide <=> Adenosyl cobyrinate a,c diamide. Cob(I)yrinate a,c diamide + ATP <=> Adenosyl cobyrinate a,c diamide + Triphosphate (R05220, EC 2.5.1.17). Catalysed by cob(I)alamin adenosyltransferase: MMAB.
- 1-(5'-Phosphoribosyl)-5-amino-4-imidazolecarboxamide <=> 5-Amino-4-imidazolecarboxyamide. 1-(5'-Phosphoribosyl)-5-amino-4-imidazolecarboxamide + Diphosphate <=> 5-Amino-4-imidazolecarboxyamide + 5-Phospho-alpha-D-ribose 1-diphosphate (R04378, EC 2.4.2.7). Catalysed by adenine phosphoribosyltransferase: APRT.
- Hypoxanthine <=> Deoxyinosine. Deoxyinosine + Orthophosphate <=> Hypoxanthine + 2-Deoxy-D-ribose 1-phosphate (R02748, EC 2.4.2.1). Catalysed by purine-nucleoside phosphorylase: PNP.
- IMP <=> Hypoxanthine. IMP + Diphosphate <=> Hypoxanthine + 5-Phospho-alpha-D-ribose 1-diphosphate (R01132, EC 2.4.2.8). Catalysed by hypoxanthine phosphoribosyltransferase: 103079615, HPRT1.
- IMP <=> GMP. IMP + Ammonia + NADP+ <=> GMP + NADPH + H+ (R01134, EC 1.7.1.7). Catalysed by GMP reductase: GMPR2 (103072899), GMPR (103091304).
- Dimethylallyl diphosphate <=> tRNA containing 6-isopentenyladenosine. Dimethylallyl diphosphate + tRNA adenine <=> Diphosphate + tRNA containing 6-isopentenyladenosine (R01122, EC 2.5.1.75). Catalysed by tRNA dimethylallyltransferase: TRIT1 (103086068).
- 3-Methyl-2-oxobutanoic acid <=> [Dihydrolipoyllysine-residue (2-methylpropanoyl)transferase] S-(2-methylpropanoyl)dihydrolipoyllysine. 3-Methyl-2-oxobutanoic acid + Enzyme N6-(lipoyl)lysine <=> [Dihydrolipoyllysine-residue (2-methylpropanoyl)transferase] S-(2-methylpropanoyl)dihydrolipoyllysine + CO2 (R01701, EC 1.2.4.4). Catalysed by 2-oxoisovalerate dehydrogenase E1 component subunit alpha: BCKDHA; 2-oxoisovalerate dehydrogenase E1 component subunit beta: BCKDHB.
- 2-Oxobutanoate <=> 2-(alpha-Hydroxypropyl)thiamine diphosphate. 2-Oxobutanoate + Thiamin diphosphate <=> 2-(alpha-Hydroxypropyl)thiamine diphosphate + CO2 (R10996, EC 1.2.4.4). Catalysed by 2-oxoisovalerate dehydrogenase E1 component subunit alpha: BCKDHA; 2-oxoisovalerate dehydrogenase E1 component subunit beta: BCKDHB.
- 2-(alpha-Hydroxypropyl)thiamine diphosphate <=> Enzyme N6-(S-propyldihydrolipoyl)lysine. 2-(alpha-Hydroxypropyl)thiamine diphosphate + Enzyme N6-(lipoyl)lysine <=> Enzyme N6-(S-propyldihydrolipoyl)lysine + Thiamin diphosphate (R10997, EC 1.2.4.4). Catalysed by 2-oxoisovalerate dehydrogenase E1 component subunit alpha: BCKDHA; 2-oxoisovalerate dehydrogenase E1 component subunit beta: BCKDHB.
- (S)-3-Methyl-2-oxopentanoic acid <=> [Dihydrolipoyllysine-residue (2-methylpropanoyl)transferase] S-(2-methylbutanoyl)dihydrolipoyllysine. (S)-3-Methyl-2-oxopentanoic acid + Enzyme N6-(lipoyl)lysine <=> [Dihydrolipoyllysine-residue (2-methylpropanoyl)transferase] S-(2-methylbutanoyl)dihydrolipoyllysine + CO2 (R04225, EC 1.2.4.4). Catalysed by 2-oxoisovalerate dehydrogenase E1 component subunit alpha: BCKDHA; 2-oxoisovalerate dehydrogenase E1 component subunit beta: BCKDHB.
- (S)-2-Methylbutanoyl-CoA <=> [Dihydrolipoyllysine-residue (2-methylpropanoyl)transferase] S-(2-methylbutanoyl)dihydrolipoyllysine. (S)-2-Methylbutanoyl-CoA + Enzyme N6-(dihydrolipoyl)lysine <=> CoA + [Dihydrolipoyllysine-residue (2-methylpropanoyl)transferase] S-(2-methylbutanoyl)dihydrolipoyllysine (R03174, EC 2.3.1.168). Catalysed by 2-oxoisovalerate dehydrogenase E2 component (dihydrolipoyl transacylase): DBT.
- D-Fructose <=> D-Fructose 6-phosphate. ATP + D-Fructose <=> ADP + D-Fructose 6-phosphate (R00760, EC 2.7.1.1). Catalysed by hexokinase: HK3, HK2, HK1, HKDC1.
- D-Fructose <=> D-Fructose 1-phosphate. ATP + D-Fructose <=> ADP + D-Fructose 1-phosphate (R00866, EC 2.7.1.3). Catalysed by ketohexokinase: KHK (103091631).
- D-Fructose 1-phosphate <=> Glycerone phosphate. D-Fructose 1-phosphate <=> Glycerone phosphate + D-Glyceraldehyde (R02568, EC 4.1.2.13). Catalysed by fructose-bisphosphate aldolase, class I: ALDOA, ALDOC, ALDOB.
- alpha-D-Glucose <=> beta-D-Glucose (R01602, EC 5.1.3.3). Catalysed by aldose 1-epimerase: GALM.
- beta-D-Glucose <=> beta-D-Glucose 6-phosphate. ATP + beta-D-Glucose <=> ADP + beta-D-Glucose 6-phosphate (R01600, EC 2.7.1.1, 2.7.1.2). Catalysed by hexokinase: HK3, HK2, HK1, HKDC1; glucokinase: GCK.
- beta-D-Glucose <=> beta-D-Glucose 6-phosphate. beta-D-Glucose + ADP <=> beta-D-Glucose 6-phosphate + AMP (R09086, EC 2.7.1.147). Catalysed by ADP-dependent glucokinase: ADPGK.
- alpha-D-Glucose <=> Dextrin. Dextrin + H2O <=> D-Glucose + Dextrin (R01791, EC 3.2.1.10, 3.2.1.3). Catalysed by sucrase-isomaltase: SI (103080987); maltase-glucoamylase: MGAM (103081817).
- alpha-D-Glucose 6-phosphate <=> alpha-D-Glucose. alpha-D-Glucose 6-phosphate + H2O <=> alpha-D-Glucose + Orthophosphate (R01788, EC 3.1.3.9). Catalysed by glucose-6-phosphatase: G6PC3 (103070284), G6PC1 (103077238), G6PC2 (103077901).
- (Man)1 (Ser/Thr)1 <=> (GlcNAc)1 (Man)1 (Ser/Thr)1. UDP-N-acetyl-D-glucosamine + G13027 <=> UDP + G13026 (R07619, EC 2.4.1.-). Catalysed by beta-1,2-N-acetylglucosaminyltransferase: POMGNT1 (103090858).
- (GlcNAc)1 (Man)1 (Ser/Thr)1 <=> (GlcNAc)2 (Man)1 (Ser/Thr)1. UDP-N-acetyl-D-glucosamine + G13026 <=> UDP + G13028 (R07621, EC 2.4.1.-). Catalysed by mannosyl alpha-1,6-glycoprotein beta-1,6-N-acetyl-glucosaminyltransferase, isozyme B: MGAT5B.
- CTP <=> CMP. CTP + H2O <=> CMP + Diphosphate (R00515, EC 3.6.1.9, 3.6.1.-). Catalysed by ectonucleotide pyrophosphatase/phosphodiesterase family member 1/3: ENPP1, ENPP3; putative bifunctional nucleoside triphosphate pyrophosphatase / methyltransferase: ASMTL (103086931).
- CMP <=> Cytidine. CMP + H2O <=> Cytidine + Orthophosphate (R00511, EC 3.1.3.5, 3.1.3.91). Catalysed by 5'-nucleotidase: NT5M, NT5C1B, NT5C2, NT5C, NT5C1A; 5'-nucleotidase: NT5E; 7-methylguanosine nucleotidase: NT5C3B (103076494), NT5C3A (103089574).
- Cytidine <=> Uridine. Cytidine + H2O <=> Uridine + Ammonia (R01878, EC 3.5.4.5). Catalysed by cytidine deaminase: CDA (103070377).
- Malonate <=> Malonyl-CoA. ATP + Malonate + CoA <=> AMP + Diphosphate + Malonyl-CoA (R12300, EC 6.2.1.76, 6.2.1.-). Catalysed by malonyl-CoA/methylmalonyl-CoA synthetase: ACSF3.
- CMP <=> Cytidine. ATP + Cytidine <=> ADP + CMP (R00513, EC 2.7.1.48). Catalysed by uridine kinase: UCK1 (103068978), UCKL1 (103081524), UCK2 (103084145).
- CMP <=> Cytidine. UTP + Cytidine <=> UDP + CMP (R00516). Catalysed by uridine kinase: UCK1, UCKL1, UCK2.
- CMP <=> Cytidine. GTP + Cytidine <=> GDP + CMP (R00517, EC 2.7.1.48). Catalysed by uridine kinase: UCK1, UCKL1, UCK2.
- CMP <=> Cytidine. dATP + Cytidine <=> dADP + CMP (R01548). Catalysed by uridine kinase: UCK1, UCKL1, UCK2.
- CMP <=> Cytidine. dGTP + Cytidine <=> dGDP + CMP (R02091). Catalysed by uridine kinase: UCK1, UCKL1, UCK2.
- CMP <=> Cytidine. dCTP + Cytidine <=> dCDP + CMP (R02371). Catalysed by uridine kinase: UCK1, UCKL1, UCK2.
- CMP <=> Cytidine. dUTP + Cytidine <=> dUDP + CMP (R02372). Catalysed by uridine kinase: UCK1, UCKL1, UCK2.
- CTP <=> CDP. CTP + H2O <=> CDP + Orthophosphate (R00569, EC 3.6.1.5). Catalysed by apyrase: ENTPD3, ENTPD1, ENTPD8.
- CDP <=> CMP. ATP + CMP <=> ADP + CDP (R00512, EC 2.7.4.14). Catalysed by UMP-CMP kinase: CMPK1; UMP-CMP kinase 2, mitochondrial: CMPK2.
- CDP <=> CMP. CDP + H2O <=> CMP + Orthophosphate (R00514, EC 3.6.1.5). Catalysed by apyrase: ENTPD3, ENTPD1, ENTPD8.
- dCTP <=> dCMP. dCTP + H2O <=> dCMP + Diphosphate (R01668, EC 3.6.1.12). Catalysed by dCTP diphosphatase: DCTPP1 (103086998).
- UTP <=> UDP. UTP + H2O <=> UDP + Orthophosphate (R00159, EC 3.6.1.5). Catalysed by apyrase: ENTPD3, ENTPD1, ENTPD8.
- dUDP <=> dUMP. ATP + dUMP <=> ADP + dUDP (R02098, EC 2.7.4.9). Catalysed by dTMP kinase: DTYMK.
- dUMP <=> dCMP. dCMP + H2O <=> dUMP + Ammonia (R01663, EC 3.5.4.12). Catalysed by dCMP deaminase: 103077453, 103084202.
- L-Lysine + Biotin <=> Biocytin. Biocytin + H2O <=> Biotin + L-Lysine (R01077, EC 3.5.1.12). Catalysed by biotinidase: BTD (103080922).
- D-Proline <=> 1-Pyrroline-2-carboxylate. D-Proline + Oxygen <=> 1-Pyrroline-2-carboxylate + Hydrogen peroxide (R02894, EC 1.4.3.3). Catalysed by D-amino-acid oxidase: DAO.
- Cadaverine <=> 5-Aminopentanal. Cadaverine + H2O + Oxygen <=> 5-Aminopentanal + Ammonia + Hydrogen peroxide (R06740, EC 1.4.3.21). Catalysed by primary-amine oxidase: AOC2 (103076338), AOC3 (103076781).

The pathway described above: Metabolic pathways - Lipotes vexillifer (Yangtze River dolphin)
KEGG pathway lve01100
